Reactions with no subsystem in an organism or community that the file does not name (part 2 of 13)
Subsystem of HepG2_ecModel_batch_MEM (SysBioChalmers/EnzymeConstrained_humanModels), a genome-scale metabolic model of an organism or community that the file does not name. It holds 3167 reactions and 1609 genes.

reaction | equation | compartment | EC | gene rule | PMID
arm_HMR_8786: (arm) | H2O + imidazole-4-acetaldehyde + NAD+ → pmet_HMR_8786 | mitochondria | - | ALDH2 or ALDH1B1 or ALDH7A1 | -
arm_HMR_4239: (arm) | 2-oxoadipate + CoA + NAD+ → pmet_HMR_4239 | mitochondria | - | DLD or OGDH or PDHX or DLST or DHTKD1 or OGDHL | -
arm_HMR_4599: (arm) | 2-oxoadipate + lipoamide → pmet_HMR_4599 | mitochondria | - | OGDH or DHTKD1 or OGDHL | -
arm_HMR_4667: (arm) | H2O + NAD+ + saccharopine → pmet_HMR_4667 | mitochondria | - | AASS or SCCPDH | -
arm_HMR_6975: (arm) | L-lysine + SAM → pmet_HMR_6975 | cytosol | - | MLL5 [KMT2E] or MLL3 [KMT2C] or SETD1A or SUV39H1 or DOT1L or WHSC1 [NSD2] or SUV420H1 [KMT5B] or ASH1L or MLL [KMT2A] or SUV420H2 [KMT5C] or SETDB2 or SETD1B or SETDB1 or WHSC1L1 [NSD3] or SUV39H2 or MLL2 [KMT2D] or SETMAR or EHMT1 or SETD2 or SETD8 [KMT5A] or SMYD3 or EHMT2 | -
arm_HMR_6976: (arm) | N6-methyl-L-lysine + SAM → pmet_HMR_6976 | cytosol | - | MLL5 [KMT2E] or MLL3 [KMT2C] or SETD1A or SUV39H1 or DOT1L or WHSC1 [NSD2] or SUV420H1 [KMT5B] or ASH1L or MLL [KMT2A] or SUV420H2 [KMT5C] or SETDB2 or SETD1B or SETDB1 or WHSC1L1 [NSD3] or SUV39H2 or MLL2 [KMT2D] or SETMAR or EHMT1 or SETD2 or SETD8 [KMT5A] or SMYD3 or EHMT2 | -
arm_HMR_6977: (arm) | N6,N6-dimethyl-L-lysine + H+ + SAM → pmet_HMR_6977 | cytosol | - | MLL5 [KMT2E] or MLL3 [KMT2C] or SETD1A or SUV39H1 or DOT1L or WHSC1 [NSD2] or SUV420H1 [KMT5B] or ASH1L or MLL [KMT2A] or SUV420H2 [KMT5C] or SETDB2 or SETD1B or SETDB1 or WHSC1L1 [NSD3] or SUV39H2 or MLL2 [KMT2D] or SETMAR or EHMT1 or SETD2 or SETD8 [KMT5A] or SMYD3 or EHMT2 | -
arm_HMR_6978: (arm) | N6,N6,N6-trimethyl-L-lysine + H2O → pmet_HMR_6978 | cytosol | - | SPCS1 or SPCS2 or SPCS3 or SEC11A or SEC11C | -
arm_HMR_6983: (arm) | L-lysine + AKG + 2 H+ + O2 → pmet_HMR_6983 | cytosol | - | PLOD1 or PLOD3 or PLOD2 or CERCAM | -
arm_HMR_6984: (arm) | procollagen-5-hydroxy-L-lysine + UDP-galactose → pmet_HMR_6984 | cytosol | - | PLOD3 or GLT25D1 [COLGALT1] or GLT25D2 [COLGALT2] | -
arm_HMR_8025: (arm) | L-lysine + SAM → pmet_HMR_8025 | nucleus | - | MLL5 [KMT2E] or MLL3 [KMT2C] or SETD1A or SUV39H1 or DOT1L or EZH2 or EZH1 or WHSC1 [NSD2] or SUV420H1 [KMT5B] or ASH1L or MLL [KMT2A] or SUV420H2 [KMT5C] or SETDB2 or SETD1B or SETDB1 or WHSC1L1 [NSD3] or SUV39H2 or MLL2 [KMT2D] or SETMAR or EHMT1 or SETD2 or SETD8 [KMT5A] or EHMT2 | -
arm_HMR_8026: (arm) | histone-N6-methyl-L-lysine + SAM → pmet_HMR_8026 | nucleus | - | MLL5 [KMT2E] or MLL3 [KMT2C] or SETD1A or SUV39H1 or DOT1L or EZH2 or EZH1 or WHSC1 [NSD2] or SUV420H1 [KMT5B] or ASH1L or MLL [KMT2A] or SUV420H2 [KMT5C] or SETDB2 or SETD1B or SETDB1 or WHSC1L1 [NSD3] or SUV39H2 or MLL2 [KMT2D] or SETMAR or EHMT1 or SETD2 or SETD8 [KMT5A] or EHMT2 | -
arm_HMR_8027: (arm) | N6,N6-dimethyl-L-lysine + SAM → pmet_HMR_8027 | nucleus | - | MLL5 [KMT2E] or MLL3 [KMT2C] or SETD1A or SUV39H1 or DOT1L or EZH2 or EZH1 or WHSC1 [NSD2] or SUV420H1 [KMT5B] or ASH1L or MLL [KMT2A] or SUV420H2 [KMT5C] or SETDB2 or SETD1B or SETDB1 or WHSC1L1 [NSD3] or SUV39H2 or MLL2 [KMT2D] or SETMAR or EHMT1 or SETD2 or SETD8 [KMT5A] or EHMT2 | -
arm_HMR_8029: (arm) | N6,N6,N6-trimethyl-L-lysine + H2O → pmet_HMR_8029 | endoplasmic reticulum | - | SPCS1 or SPCS2 or SPCS3 or SEC11A or SEC11C | -
arm_HMR_3164: (arm) | crotonyl-CoA + H2O → pmet_HMR_3164 | mitochondria | - | HADHA or ECHS1 | -
arm_HMR_3166: (arm) | (S)-3-hydroxybutyryl-CoA + NAD+ → pmet_HMR_3166 | mitochondria | - | HSD17B10 or HADHA or HADH | -
arm_HMR_8092: (arm) | 3-hydroxykynurenamine + O2 → pmet_HMR_8092 | cytosol | - | MAOB or MAOA | -
arm_HMR_8563: (arm) | H2O + indole-3-acetaldehyde + NAD+ → pmet_HMR_8563 | mitochondria | - | ALDH2 or ALDH1B1 or ALDH7A1 | -
arm_HMR_8564: (arm) | AKG + kynurenine → pmet_HMR_8564 | cytosol | - | AADAT or CCBL2 [KYAT3] or CCBL1 [KYAT1] | -
arm_HMR_4682: (arm) | H2O + O2 + phenethylamine → pmet_HMR_4682 | cytosol | - | MAOB or AOC3 or MAOA | -
arm_HMR_4683: (arm) | H2O + NAD+ + phenylacetaldehyde → pmet_HMR_4683 | cytosol | - | ALDH3B1 or ALDH3A1 | -
arm_HMR_4685: (arm) | H2O + NAD+ + phenylacetaldehyde → pmet_HMR_4685 | mitochondria | - | ALDH3B1 or ALDH3A1 | -
arm_HMR_4686: (arm) | H+ + NADPH + phenylacetate → pmet_HMR_4686 | cytosol | - | ALDH3B1 or ALDH3A1 | -
arm_HMR_4687: (arm) | H+ + NADPH + phenylacetate → pmet_HMR_4687 | mitochondria | - | ALDH3B1 or ALDH3A1 | -
arm_HMR_7689: (arm) | dopamine + PAPS → pmet_HMR_7689 | cytosol | - | SULT1A1 or SULT1A2 or SULT1A4 or SULT1A3 | -
arm_HMR_8530: (arm) | formaldehyde + GSH + NAD+ → pmet_HMR_8530 | cytosol | - | ADHFE1 or ADH6 or ADH5 or ADH4 | -
arm_HMR_8534: (arm) | PAPS + triiodothyronine → pmet_HMR_8534 | cytosol | - | SULT1A1 or SULT1A2 or SULT1A4 or SULT1A3 | -
arm_HMR_8535: (arm) | PAPS + tyramine → pmet_HMR_8535 | cytosol | - | SULT1A1 or SULT1A2 or SULT1A4 or SULT1A3 | -
arm_HMR_3206: (arm) | 2-methylacetoacetyl-CoA + CoA → pmet_HMR_3206 | mitochondria | - | HADHB or ACAA2 | -
arm_HMR_3208: (arm) | ATP + H+ + HCO3- + propanoyl-CoA → pmet_HMR_3208 | mitochondria | - | PCCB or PCCA | -
arm_HMR_3757: (arm) | 3-hydroxyisobutyrate + NAD+ → pmet_HMR_3757 | mitochondria | - | HSD17B10 or HIBADH or HADH | -
arm_HMR_4797: (arm) | 2-methyl-3-oxopropanoate + H2O + NAD+ → pmet_HMR_4797 | cytosol | - | ALDH3A2 or ALDH2 or ALDH1B1 or ALDH9A1 or ALDH7A1 | -
arm_HMR_6419: (arm) | 2-oxo-3-methylvalerate + lipoamide → pmet_HMR_6419 | mitochondria | - | BCKDHB or BCKDHA | -
arm_HMR_6421: (arm) | 4-methyl-2-oxopentanoate + lipoamide → pmet_HMR_6421 | mitochondria | - | BCKDHB or BCKDHA | -
arm_HMR_4244: (arm) | 3-hydroxy-L-kynurenine + AKG → pmet_HMR_4244 | cytosol | - | AADAT or CCBL2 [KYAT3] or CCBL1 [KYAT1] | -
arm_HMR_4246: (arm) | 3-hydroxy-L-kynurenine + AKG → pmet_HMR_4246 | cytosol | - | AADAT or CCBL2 [KYAT3] or CCBL1 [KYAT1] | -
arm_HMR_6713: (arm) | H2O + O2 + tryptamine → pmet_HMR_6713 | cytosol | - | MAOB or MAOA | -
arm_HMR_6714: (arm) | H2O + indole-3-acetaldehyde + NAD+ → pmet_HMR_6714 | cytosol | - | ALDH3A2 or ALDH2 or ALDH1B1 or ALDH9A1 or ALDH7A1 | -
arm_HMR_6715: (arm) | indoleacetate + SAM → pmet_HMR_6715 | cytosol | - | COMT or LRTOMT | -
arm_HMR_6716: (arm) | 5-hydroxy-L-tryptophan + O2 → pmet_HMR_6716 | cytosol | - | IDO1 or IDO2 | -
arm_HMR_6719: (arm) | 5-hydroxykynurenamine + O2 → pmet_HMR_6719 | cytosol | - | MAOB or MAOA | -
arm_HMR_6730: (arm) | L-dopa + SAM → pmet_HMR_6730 | cytosol | - | COMT or LRTOMT | -
arm_HMR_6736: (arm) | salsolinol + SAM → pmet_HMR_6736 | cytosol | - | COMT or LRTOMT | -
arm_HMR_6745: (arm) | adrenaline + H2O + O2 → pmet_HMR_6745 | cytosol | - | MAOB or MAOA | -
arm_HMR_6746: (arm) | adrenaline + SAM → pmet_HMR_6746 | cytosol | - | COMT or LRTOMT | -
arm_HMR_6747: (arm) | H2O + L-metanephrine + O2 → pmet_HMR_6747 | cytosol | - | MAOB or MAOA | -
arm_HMR_6748: (arm) | 3-methoxy-4-hydroxyphenylglycolaldehyde + H2O + NAD+ → pmet_HMR_6748 | cytosol | - | ALDH3B1 or ALDH3A1 | -
arm_HMR_6749: (arm) | 3-methoxy-4-hydroxyphenylglycolaldehyde + H2O + NADP+ → pmet_HMR_6749 | cytosol | - | ALDH3B1 or ALDH3A1 | -
arm_HMR_6750: (arm) | noradrenaline + SAM → pmet_HMR_6750 | cytosol | - | COMT or LRTOMT | -
arm_HMR_6751: (arm) | H2O + normetanephrine + O2 → pmet_HMR_6751 | cytosol | - | MAOB or MAOA | -
arm_HMR_6752: (arm) | H2O + noradrenaline + O2 → pmet_HMR_6752 | cytosol | - | MAOB or MAOA | -
arm_HMR_6753: (arm) | 3,4-dihydroxymandelaldehyde + H2O + NAD+ → pmet_HMR_6753 | cytosol | - | ALDH3B1 or ALDH3A1 | -
arm_HMR_6754: (arm) | 3,4-dihydroxymandelaldehyde + H2O + NADP+ → pmet_HMR_6754 | cytosol | - | ALDH3B1 or ALDH3A1 | -
arm_HMR_6755: (arm) | 3,4-dihydroxymandelate + SAM → pmet_HMR_6755 | cytosol | - | COMT or LRTOMT | -
arm_HMR_6756: (arm) | 3,4-dihydroxymandelaldehyde + H+ + NADH → pmet_HMR_6756 | cytosol | - | ADHFE1 or ADH6 or ADH5 or ADH4 | -
arm_HMR_6758: (arm) | dopamine + H2O + O2 → pmet_HMR_6758 | cytosol | - | MAOB or AOC3 or MAOA | -
arm_HMR_6760: (arm) | 3,4-dihydroxyphenylacetaldehyde + H2O + NAD+ → pmet_HMR_6760 | cytosol | - | ALDH3B1 or ALDH3A1 | -
arm_HMR_6761: (arm) | 3,4-dihydroxyphenylacetaldehyde + H2O + NADP+ → pmet_HMR_6761 | cytosol | - | ALDH3B1 or ALDH3A1 | -
arm_HMR_6762: (arm) | 3,4-dihydroxyphenylacetate + SAM → pmet_HMR_6762 | cytosol | - | COMT or LRTOMT | -
arm_HMR_6763: (arm) | dopamine + SAM → pmet_HMR_6763 | cytosol | - | COMT or LRTOMT | -
arm_HMR_6764: (arm) | 3-methoxytyramine + H2O + O2 → pmet_HMR_6764 | cytosol | - | MAOB or MAOA | -
arm_HMR_6766: (arm) | 3-methoxy-4-hydroxyphenylacetaldehyde + H2O + NAD+ → pmet_HMR_6766 | cytosol | - | ALDH3B1 or ALDH3A1 | -
arm_HMR_6767: (arm) | 3-methoxy-4-hydroxyphenylacetaldehyde + H2O + NADP+ → pmet_HMR_6767 | cytosol | - | ALDH3B1 or ALDH3A1 | -
arm_HMR_6788: (arm) | SAM + tyramine → pmet_HMR_6788 | cytosol | - | COMT or LRTOMT | -
arm_HMR_6789: (arm) | H2O + O2 + tyramine → pmet_HMR_6789 | cytosol | - | MAOB or AOC3 or MAOA | -
arm_HMR_6790: (arm) | 4-hydroxyphenylacetaldehyde + H2O + NAD+ → pmet_HMR_6790 | cytosol | - | ALDH3B1 or ALDH3A1 | -
arm_HMR_6791: (arm) | 4-hydroxyphenylacetaldehyde + H2O + NADP+ → pmet_HMR_6791 | cytosol | - | ALDH3B1 or ALDH3A1 | -
arm_HMR_6800: (arm) | 3,5,3,5-tetraiodo-L-thyronine-beta-D-glucuronoside + UDP → pmet_HMR_6800 | cytosol | - | UGT2B10 or UGT2A3 or UGT2B7 or UGT1A1 | -
arm_HMR_6801: (arm) | thyroxine + UDP-glucuronate → pmet_HMR_6801 | endoplasmic reticulum | - | UGT2B10 or UGT2A3 or UGT2B7 or UGT1A1 | -
arm_HMR_6815: (arm) | 5-S-glutathionyl-aminochrome reduced → pmet_HMR_6815 | cytosol | - | MGST1 or GSTO2 or MGST2 or GSTZ1 or GSTM1 or GSTM3 or MGST3 or GSTO1 or GSTM4 or GSTA4 or GSTT1 or GSTK1 or GSTM2 or GSTA1 or GSTA2 | -
arm_HMR_6829: (arm) | 3,3-diiodo-L-thyronine + PAPS → pmet_HMR_6829 | cytosol | - | NDST1 or CHST10 or HS6ST1 or CHST7 or HS2ST1 or CHST9 or GAL3ST2 or NDST2 or SULT1C2 | -
arm_HMR_6836: (arm) | 3,3,5-triiodo-L-thyronine-beta-D-glucuronoside + UDP → pmet_HMR_6836 | cytosol | - | UGT2B10 or UGT2A3 or UGT2B7 or UGT1A1 | -
arm_HMR_6837: (arm) | reverse triiodthyronine + UDP-glucuronate → pmet_HMR_6837 | endoplasmic reticulum | - | UGT2B10 or UGT2A3 or UGT2B7 or UGT1A1 | -
arm_HMR_3877: (arm) | H2O + SAH → pmet_HMR_3877 | cytosol | - | AHCY or AHCYL2 or AHCYL1 | -
arm_HMR_3928: (arm) | mercaptopyruvate + sulfite → pmet_HMR_3928 | cytosol | - | MPST or TST | -
arm_HMR_3995: (arm) | cystine + H+ + NADPH → pmet_HMR_3995 | cytosol | - | ATG9B or TXNRD2 or TXNRD3 or TXNRD1 | -
arm_HMR_6515: (arm) | mercaptopyruvate + sulfite → pmet_HMR_6515 | cytosol | - | MPST or TST | -
arm_HMR_6518: (arm) | hydrogen-cyanide + mercaptopyruvate → pmet_HMR_6518 | cytosol | - | MPST or TST | -
arm_HMR_6519: (arm) | 3-mercaptolactate + NAD+ → pmet_HMR_6519 | cytosol | - | LDHB or UEVLD | -
arm_HMR_6520: (arm) | hydrogen-cyanide + thiosulfate → pmet_HMR_6520 | mitochondria | - | MPST or TST | -
arm_HMR_8641: (arm) | DNA + SAM → pmet_HMR_8641 | nucleus | - | DNMT3B or TRDMT1 or DNMT3A or DNMT1 | -
arm_HMR_4116: (arm) | 2 GSH + H2O2 → pmet_HMR_4116 | cytosol | - | GPX7 or PRDX1 or PRDX6 or PRDX5 or GPX8 or PRDX3 or GPX4 or PRDX2 or GPX2 or GPX3 or GPX1 | -
arm_HMR_4120: (arm) | 2 GSH + H2O2 → pmet_HMR_4120 | extracellular | - | GPX7 or PRDX1 or PRDX6 or PRDX5 or GPX8 or PRDX3 or GPX4 or PRDX2 or GPX2 or GPX3 or GPX1 | -
HMR_4120No1: (No1) | 4.14594e-07 prot_Q96SL4 + pmet_HMR_4120 → GSSG + 2 H2O | extracellular | - | - | -
HMR_4120No2: (No2) | 2.90259e-07 prot_Q06830 + pmet_HMR_4120 → GSSG + 2 H2O | extracellular | - | - | -
HMR_4120No3: (No3) | 2.90259e-07 prot_P30041 + pmet_HMR_4120 → GSSG + 2 H2O | extracellular | - | - | -
HMR_4120No4: (No4) | 2.90259e-07 prot_P30044 + pmet_HMR_4120 → GSSG + 2 H2O | extracellular | - | - | -
HMR_4120No5: (No5) | 4.14594e-07 prot_Q8TED1 + pmet_HMR_4120 → GSSG + 2 H2O | extracellular | - | - | -
HMR_4120No6: (No6) | 2.90259e-07 prot_P30048 + pmet_HMR_4120 → GSSG + 2 H2O | extracellular | - | - | -
HMR_4120No7: (No7) | 3.0525e-06 prot_P36969 + pmet_HMR_4120 → GSSG + 2 H2O | extracellular | - | - | -
HMR_4120No8: (No8) | 2.90259e-07 prot_P32119 + pmet_HMR_4120 → GSSG + 2 H2O | extracellular | - | - | -
HMR_4120No9: (No9) | 4.14594e-07 prot_P18283 + pmet_HMR_4120 → GSSG + 2 H2O | extracellular | - | - | -
HMR_4120No10: (No10) | 4.14594e-07 prot_P22352 + pmet_HMR_4120 → GSSG + 2 H2O | extracellular | - | - | -
HMR_4120No11: (No11) | 4.14594e-07 prot_Q98234 + pmet_HMR_4120 → GSSG + 2 H2O | extracellular | - | - | -
arm_HMR_4121: (arm) | 2 GSH + H2O2 → pmet_HMR_4121 | mitochondria | - | GPX7 or PRDX1 or PRDX6 or PRDX5 or GPX8 or PRDX3 or GPX4 or PRDX2 or GPX2 or GPX3 or GPX1 | -
arm_HMR_4175: (arm) | GSH + H2O → pmet_HMR_4175 | cytosol | - | GGT5 or GGT1 or GGTLC2 or GGT7 or GGT2 | -
arm_HMR_4176: (arm) | GSH + H2O → pmet_HMR_4176 | extracellular | - | GGT5 or GGT1 or GGTLC2 or GGT7 or GGT2 | -
HMR_4176No1: (No1) | 2.41546e-07 prot_P36269 + pmet_HMR_4176 → cys-gly + glutamate | extracellular | - | - | -
arm_HMR_4329: (arm) | cys-gly + H2O → pmet_HMR_4329 | extracellular | - | LAP3 or NPEPPS or ANPEP | -
HMR_4329No1: (No1) | 2.34808e-06 prot_P28838 + pmet_HMR_4329 → cysteine + glycine | extracellular | - | - | -
HMR_4329No2: (No2) | 1.97006e-06 prot_P55786 + pmet_HMR_4329 → cysteine + glycine | extracellular | - | - | -
HMR_4329No3: (No3) | 9.16758e-07 prot_P15144 + pmet_HMR_4329 → cysteine + glycine | extracellular | - | - | -
HMR_4176No2: (No2) | 2.41546e-07 prot_P19440 + pmet_HMR_4176 → cys-gly + glutamate | extracellular | - | - | -
HMR_4176No3: (No3) | 2.41546e-07 prot_Q14390 + pmet_HMR_4176 → cys-gly + glutamate | extracellular | - | - | -
HMR_4176No4: (No4) | 2.41546e-07 prot_Q9UJ14 + pmet_HMR_4176 → cys-gly + glutamate | extracellular | - | - | -
HMR_4176No5: (No5) | 2.41546e-07 prot_P36268 + pmet_HMR_4176 → cys-gly + glutamate | extracellular | - | - | -
arm_HMR_4328: (arm) | cys-gly + H2O → pmet_HMR_4328 | cytosol | - | LAP3 or NPEPPS or ANPEP | -
arm_HMR_4708: (arm) | gamma-glutamyl-cysteine → pmet_HMR_4708 | cytosol | - | GGCT or GGACT | -
arm_HMR_8770: (arm) | (5-L-glutamyl)-L-amino acid → pmet_HMR_8770 | extracellular | - | GGCT or GGACT | -
arm_HMR_4079: (arm) | 3-amino-propanal + H2O + NADP+ → pmet_HMR_4079 | cytosol | - | ALDH3A2 or ALDH2 or ALDH1B1 or ALDH9A1 or ALDH7A1 | -
arm_HMR_4735: (arm) | acrylyl-CoA + H2O → pmet_HMR_4735 | mitochondria | - | HADHA or ECHS1 | -
arm_HMR_7993: (arm) | 3-amino-propanal + H2O + NAD+ → pmet_HMR_7993 | cytosol | - | ALDH3A2 or ALDH2 or ALDH1B1 or ALDH9A1 or ALDH7A1 | -
arm_HMR_7131: (arm) | 5 H+ + 3 NADPH + selenite → pmet_HMR_7131 | cytosol | - | TXNRD2 or TXNRD3 or TXNRD1 | -
arm_HMR_7136: (arm) | H2O + se-adenosyl-L-selenohomocysteine → pmet_HMR_7136 | cytosol | - | AHCY or AHCYL2 or AHCYL1 | -
arm_HMR_7139: (arm) | ATP + H+ + H2O + selenomethionine → pmet_HMR_7139 | cytosol | - | MAT2B or MAT1A or MAT2A | -
arm_HMR_8640: (arm) | DNA + se-adenosylselenomethionine → pmet_HMR_8640 | nucleus | - | DNMT3B or TRDMT1 or DNMT3A or DNMT1 | -
arm_HMR_3748: (arm) | 3-methyl-2-oxobutyrate + CoA + NAD+ → pmet_HMR_3748 | mitochondria | - | BCKDHB or BCKDHA | -
arm_HMR_3751: (arm) | isobutyryl-CoA + ubiquinone → pmet_HMR_3751 | mitochondria | - | ACADS or ACADSB | -
arm_HMR_3753: (arm) | H2O + methacrylyl-CoA → pmet_HMR_3753 | mitochondria | - | HADHA or ECHS1 | -
arm_HMR_3759: (arm) | 2-methyl-3-oxopropanoate + H2O + NAD+ → pmet_HMR_3759 | mitochondria | - | ALDH3A2 or ALDH2 or ALDH1B1 or AOX1 or ALDH9A1 or ALDH7A1 | -
arm_HMR_3767: (arm) | 4-methyl-2-oxopentanoate + CoA + NAD+ → pmet_HMR_3767 | mitochondria | - | BCKDHB or BCKDHA | -
arm_HMR_3773: (arm) | 3-methylcrotonyl-CoA + ATP + H+ + HCO3- → pmet_HMR_3773 | mitochondria | - | MCCC1 or MCCC2 | -
arm_HMR_3780: (arm) | 2-oxo-3-methylvalerate + CoA + NAD+ → pmet_HMR_3780 | mitochondria | - | BCKDHB or BCKDHA | -
arm_HMR_3783: (arm) | 2-methylbutyryl-CoA + ubiquinone → pmet_HMR_3783 | mitochondria | - | ACADS or ACADSB | -
arm_HMR_3785: (arm) | H2O + tiglyl-CoA → pmet_HMR_3785 | mitochondria | - | HADHA or ECHS1 | -
arm_HMR_3796: (arm) | AMP + propanoyl-CoA → pmet_HMR_3796 | mitochondria | - | ACSS3 or ACSS2 or ACSS1 | -
arm_HMR_3823: (arm) | (S)-3-hydroxy-2-methylbutyryl-CoA + NAD+ → pmet_HMR_3823 | mitochondria | - | HSD17B10 or HADH | -
arm_HMR_6416: (arm) | 3-methyl-2-oxobutyrate + lipoamide → pmet_HMR_6416 | mitochondria | - | BCKDHB or BCKDHA | -
arm_HMR_3988: (arm) | chitobiose + H2O → pmet_HMR_3988 | lysosome | - | HEXB or HEXDC or HEXA | -
arm_HMR_4158: (arm) | N-acetylglucosamine-1-phosphate + UTP → pmet_HMR_4158 | cytosol | - | UAP1 or UAP1L1 | -
arm_HMR_4299: (arm) | glucosamine-6-phosphate + H2O → pmet_HMR_4299 | cytosol | - | GNPDA1 or GNPDA2 | -
arm_HMR_4494: (arm) | ATP + glucosamine → pmet_HMR_4494 | cytosol | - | HKDC1 or HK2 | -
arm_HMR_7171: (arm) | CMP-N-acetylneuraminate + T-antigen → pmet_HMR_7171 | Golgi apparatus | - | ST3GAL1 or ST3GAL4 or ST3GAL2 | -
arm_HMR_7180: (arm) | Tn-antigen + UDP-N-acetylglucosamine → pmet_HMR_7180 | Golgi apparatus | - | GCNT3 or GCNT1 | -
arm_HMR_7436: (arm) | L-serine + UDP-N-acetyl-D-galactosamine → pmet_HMR_7436 | Golgi apparatus | - | GALNT1 or GALNT2 or GALNT13 or GALNT10 or GALNT11 or GALNT4 | -
arm_HMR_7438: (arm) | Tn-antigen + UDP-galactose → pmet_HMR_7438 | Golgi apparatus | - | C1GALT1 or C1GALT1C1 | -
arm_HMR_7440: (arm) | T-antigen + UDP-N-acetylglucosamine → pmet_HMR_7440 | Golgi apparatus | - | GCNT3 or GCNT1 | -
arm_HMR_1532: (arm) | PPi + trans,trans,cis-geranyl-geranyl-pp → pmet_HMR_1532 | cytosol | - | GGPS1 or FDPS | -
arm_HMR_7265: (arm) | N-acetyl-D-glucosaminyldiphosphodolichol + UDP-N-acetylglucosamine → pmet_HMR_7265 | cytosol | - | ALG13 or ALG14 | -
arm_HMR_7271: (arm) | dolichyl-phosphate + GDP-mannose → pmet_HMR_7271 | cytosol | - | DPM1 or DPM2 or DPM3 | -
arm_HMR_7281: (arm) | dolichyl-D-glucosyl-phosphate + G10599 → pmet_HMR_7281 | endoplasmic reticulum | - | ALG10 or ALG10B | -
arm_HMR_7285: (arm) | (Glc)3 (GlcNAc)2 (Man)9 (PP-Dol)1 + L-asparagine → pmet_HMR_7285 | endoplasmic reticulum | - | TUSC3 or RPN2 or DAD1 or STT3A or STT3B or RPN1 or DDOST | -
arm_HMR_7289: (arm) | (alpha-D-Glucosyl)-(alpha-D-mannosyl)8-beta-D-mannosyl-diacetylchitobiosyl-L-asparagine (protein) + H2O → pmet_HMR_7289 | endoplasmic reticulum | - | MAN1A1 or MAN1B1 or MAN1A2 | -
arm_HMR_7291: (arm) | glucosyl-(alpha-D-mannosyl)7-beta-D-mannosyl-diacetylchitobiosyl-L-asparagine, isoform C (protein) + H2O → pmet_HMR_7291 | endoplasmic reticulum | - | MAN1A1 or MAN1B1 or MAN1A2 | -
arm_HMR_7293: (arm) | (alpha-D-mannosyl)8-beta-D-mannosyl-diacetylchitobiosyl-L-asparagine (protein) + H2O → pmet_HMR_7293 | endoplasmic reticulum | - | MAN1A1 or MAN1B1 or MAN1A2 | -
arm_HMR_7308: (arm) | (alpha-D-mannosyl)8-beta-D-mannosyl-diacetylchitobiosyl-L-asparagine (protein) + H2O → pmet_HMR_7308 | Golgi apparatus | - | MAN1A1 or MAN1B1 or MAN1A2 | -
arm_HMR_7309: (arm) | (alpha-D-mannosyl)8-beta-D-mannosyl-diacetylchitobiosyl-L-asparagine (protein) + H2O → pmet_HMR_7309 | Golgi apparatus | - | MAN1A1 or MAN1B1 or MAN1A2 | -
arm_HMR_7310: (arm) | (alpha-D-mannosyl)7-beta-D-mannosyl-diacetylchitobiosyl-L-asparagine, isoform A (protein) + H2O → pmet_HMR_7310 | Golgi apparatus | - | MAN1A1 or MAN1B1 or MAN1A2 | -
arm_HMR_7311: (arm) | (alpha-D-mannosyl)7-beta-D-mannosyl-diacetylchitobiosyl-L-asparagine, isoform B (protein) + H2O → pmet_HMR_7311 | Golgi apparatus | - | MAN1A1 or MAN1B1 or MAN1A2 | -
arm_HMR_7312: (arm) | (alpha-D-mannosyl)7-beta-D-mannosyl-diacetylchitobiosyl-L-asparagine, isoform B (protein) + H2O → pmet_HMR_7312 | Golgi apparatus | - | MAN1A1 or MAN1B1 or MAN1A2 | -
arm_HMR_7313: (arm) | (alpha-D-mannosyl)7-beta-D-mannosyl-diacetylchitobiosyl-L-asparagine, isoform A (protein) + H2O → pmet_HMR_7313 | Golgi apparatus | - | MAN1A1 or MAN1B1 or MAN1A2 | -
arm_HMR_7314: (arm) | (alpha-D-mannosyl)7-beta-D-mannosyl-diacetylchitobiosyl-L-asparagine, isoform C (protein) + H2O → pmet_HMR_7314 | Golgi apparatus | - | MAN1A1 or MAN1B1 or MAN1A2 | -
arm_HMR_7315: (arm) | (alpha-D-mannosyl)6-beta-D-mannosyl-diacetylchitobiosyl-L-asparagine (protein) (A) + H2O → pmet_HMR_7315 | Golgi apparatus | - | MAN1A1 or MAN1B1 or MAN1A2 | -
arm_HMR_7316: (arm) | (alpha-D-mannosyl)6-beta-D-mannosyl-diacetylchitobiosyl-L-asparagine (protein) (B1) + H2O → pmet_HMR_7316 | Golgi apparatus | - | MAN1A1 or MAN1B1 or MAN1A2 | -
arm_HMR_7317: (arm) | (alpha-D-mannosyl)6-beta-D-mannosyl-diacetylchitobiosyl-L-asparagine (protein) (B2) + H2O → pmet_HMR_7317 | Golgi apparatus | - | MAN1A1 or MAN1B1 or MAN1A2 | -
arm_HMR_7318: (arm) | (alpha-D-mannosyl)6-beta-D-mannosyl-diacetylchitobiosyl-L-asparagine (protein) (B2) + H2O → pmet_HMR_7318 | Golgi apparatus | - | MAN1A1 or MAN1B1 or MAN1A2 | -
arm_HMR_7319: (arm) | (alpha-D-mannosyl)6-beta-D-mannosyl-diacetylchitobiosyl-L-asparagine (protein) (C) + H2O → pmet_HMR_7319 | Golgi apparatus | - | MAN1A1 or MAN1B1 or MAN1A2 | -
arm_HMR_7320: (arm) | (alpha-D-mannosyl)5-beta-D-mannosyl-diacetylchitobiosyl-L-asparagine (protein) (C) + H2O → pmet_HMR_7320 | Golgi apparatus | - | MAN1A1 or MAN1B1 or MAN1A2 | -
arm_HMR_7321: (arm) | (alpha-D-mannosyl)5-beta-D-mannosyl-diacetylchitobiosyl-L-asparagine (protein) (B1) + H2O → pmet_HMR_7321 | Golgi apparatus | - | MAN1A1 or MAN1B1 or MAN1A2 | -
arm_HMR_7322: (arm) | (alpha-D-mannosyl)5-beta-D-mannosyl-diacetylchitobiosyl-L-asparagine (protein) (B2) + H2O → pmet_HMR_7322 | Golgi apparatus | - | MAN1A1 or MAN1B1 or MAN1A2 | -
arm_HMR_7324: (arm) | 2 H2O + nm4masn → pmet_HMR_7324 | Golgi apparatus | - | MAN2A1 or MAN2A2 | -
arm_HMR_7327: (arm) | n2m2masn + UDP-N-acetylglucosamine → pmet_HMR_7327 | Golgi apparatus | - | MGAT4A or MGAT4B | -
arm_HMR_7333: (arm) | fn2m2masn + 2 UDP-galactose → pmet_HMR_7333 | Golgi apparatus | - | B4GALT1 or B4GALT2 or B4GALT5 or B4GALT3 | -
arm_HMR_7428: (arm) | (alpha-D-mannosyl)2-beta-D-mannosyl-N-acetylglucosamine + 2 H2O → pmet_HMR_7428 | lysosome | - | MAN2B2 or MAN2B1 or MAN2C1 | -
arm_HMR_7576: (arm) | de-Fuc, GlcNAc removed PA6 (wo peptide linkage) + 2 H2O → pmet_HMR_7576 | lysosome | - | CTSA or NEU3 or GLB1 or NEU4 or NEU1 | -
arm_HMR_7577: (arm) | 2 H2O + l2n2m2mn → pmet_HMR_7577 | lysosome | - | CTSA or GALNS or GLB1 or NEU1 | -
arm_HMR_7578: (arm) | 2 H2O + n2m2mn → pmet_HMR_7578 | lysosome | - | HEXB or HEXDC or HEXA | -
arm_HMR_7580: (arm) | H2O + PA6 → pmet_HMR_7580 | extracellular | - | FUCA2 or FUCA1 | -
HMR_7580No1: (No1) | pmet_HMR_7580 + 1.62443e-05 prot_Q9BTY2 → 6-deoxy-L-galactose + de-Fuc form of PA6 | extracellular | - | - | -
HMR_7580No2: (No2) | pmet_HMR_7580 + 1.62443e-05 prot_P04066 → 6-deoxy-L-galactose + de-Fuc form of PA6 | extracellular | - | - | -
arm_HMR_7582: (arm) | H2O + PA6 → pmet_HMR_7582 | lysosome | - | FUCA2 or FUCA1 | -
arm_HMR_7587: (arm) | 3 H2O + n2m2nmn → pmet_HMR_7587 | lysosome | - | HEXB or HEXDC or HEXA | -
arm_HMR_8693: (arm) | n2m2masn + UDP-N-acetylglucosamine → pmet_HMR_8693 | Golgi apparatus | - | MGAT4A or MGAT4B | -
HMR_5166No1: (No1) | 801 ATP [cytosol] + 11 glycyl-tRNA(gly) [cytosol] + 1068 H2O [cytosol] + 23 L-alanyl-tRNA(ala) [cytosol] + 17 L-arginyl-tRNA(arg) [cytosol] + 5 L-asparaginyl-tRNA(asn) [cytosol] + 16 L-aspartyl-tRNA(asp) [cytosol] + 19 L-glutaminyl-tRNA(gln) [cytosol] + 30 L-glutamyl-tRNA(glu) [cytosol] + 6 L-histidyl-tRNA(his) [cytosol] + 41 L-leucyl-tRNA(leu) [cytosol] + 22 L-lysyl-tRNA(lys) [cytosol] + 4 L-methionyl-tRNA(met) [cytosol] + 8 L-phenylalanyl-tRNA(phe) [cytosol] + 10 L-prolyl-tRNA(pro) [cytosol] + 16 L-seryl-tRNA(ser) [cytosol] + 12 L-threonyl-tRNA(thr) [cytosol] + 5 L-tryptophanyl-tRNA(trp) [cytosol] + 7 L-tyrosyl-tRNA(tyr) [cytosol] + 15 L-valyl-tRNA(val) [cytosol] + 0.0496032 prot_P13497 [extracellular] → 801 ADP [cytosol] + apoA1 [cytosol] + 801 Pi [cytosol] + 23 tRNA(ala) [cytosol] + 17 tRNA(arg) [cytosol] + 5 tRNA(asn) [cytosol] + 16 tRNA(asp) [cytosol] + 19 tRNA(gln) [cytosol] + 30 tRNA(glu) [cytosol] + 11 tRNA(gly) [cytosol] + 6 tRNA(his) [cytosol] + 41 tRNA(leu) [cytosol] + 22 tRNA(lys) [cytosol] + 4 tRNA(met) [cytosol] + 8 tRNA(phe) [cytosol] + 10 tRNA(pro) [cytosol] + 16 tRNA(ser) [cytosol] + 12 tRNA(thr) [cytosol] + 5 tRNA(trp) [cytosol] + 7 tRNA(tyr) [cytosol] + 15 tRNA(val) [cytosol] | several | - | BMP1 | -
arm_HMR_5131: (arm) | alanine + ATP + tRNA(ala) → pmet_HMR_5131 | cytosol | - | AARS or AARS2 | -
arm_HMR_5132: (arm) | arginine + ATP + tRNA(arg) → pmet_HMR_5132 | cytosol | - | RARS or RARS2 | -
arm_HMR_5133: (arm) | asparagine + ATP + tRNA(asn) → pmet_HMR_5133 | cytosol | - | NARS or NARS2 | -
arm_HMR_5134: (arm) | aspartate + ATP + tRNA(asp) → pmet_HMR_5134 | cytosol | - | DARS or DARS2 | -
arm_HMR_5137: (arm) | ATP + glutamate + tRNA(glu) → pmet_HMR_5137 | cytosol | - | EARS2 or EPRS | -
arm_HMR_5139: (arm) | ATP + histidine + tRNA(his) → pmet_HMR_5139 | cytosol | - | HARS2 or HARS | -
arm_HMR_5141: (arm) | ATP + leucine + tRNA(leu) → pmet_HMR_5141 | cytosol | - | LARS2 or LARS | -
arm_HMR_5143: (arm) | ATP + methionine + tRNA(met) → pmet_HMR_5143 | cytosol | - | MARS or MARS2 | -
arm_HMR_5145: (arm) | ATP + phenylalanine + tRNA(phe) → pmet_HMR_5145 | cytosol | - | FARSB or FARS2 or FARSA | -
arm_HMR_5146: (arm) | ATP + proline + tRNA(pro) → pmet_HMR_5146 | cytosol | - | EPRS or PARS2 | -
arm_HMR_5147: (arm) | ATP + serine + tRNA(ser) → pmet_HMR_5147 | cytosol | - | SARS or SARS2 | -
arm_HMR_5148: (arm) | ATP + threonine + tRNA(thr) → pmet_HMR_5148 | cytosol | - | TARS or TARS2 or TARSL2 | -
arm_HMR_5149: (arm) | ATP + tRNA(trp) + tryptophan → pmet_HMR_5149 | cytosol | - | WARS2 or WARS | -
arm_HMR_5130: (arm) | ATP + tRNA(tyr) + tyrosine → pmet_HMR_5130 | cytosol | - | YARS or YARS2 | -
arm_HMR_5150: (arm) | ATP + tRNA(val) + valine → pmet_HMR_5150 | cytosol | - | VARS2 or VARS | -
arm_HMR_7617: (arm) | L-tyrosine + ATP → pmet_HMR_7617 | cytosol | - | DYRK4 or FYN or CLK1 or MAP2K3 or TNK2 or ERBB3 or MAP2K4 or TIE1 or FGFR3 or TESK2 or MAP2K7 or FGFR1 or TYRO3 or JAK2 or ABL1 or CSK or DYRK1B or TYK2 or MET or TESK1 or MAP2K6 or FRK or PTK7 or TTK or CLK4 or PDGFRB or PTK2B or MAP2K2 or DYRK2 or MAP2K5 or IGF1R or ERBB2 or EPHA2 or ABL2 or DYRK3 or EGFR or EPHA1 or FER or MERTK or DYRK1A or FGFR4 or JAK1 or RYK or LMTK2 or AXL or SPRYD3 or PBK or MAP2K1 or PTK2 or INSR or PEAK1 or TNK1 or YES1 or CLK2 or CLK3 or SGK223 or FES or EPHB4 or SRC or DDR1 or LYN | -
arm_HMR_7618: (arm) | tyrosine-phosphate + H2O → pmet_HMR_7618 | cytosol | - | PTPRU or PTPN3 or PTPN21 or PTPN18 or PTPN23 or CDC14A or DUSP13 or PTPRH or CDC14B or DUSP12 or SSH1 or PTPN4 or MTMR3 or CDKN3 or CDC25B or PTPRS or DUSP3 or PTPMT1 or DUSP16 or PTPN6 or PTP4A1 or EPM2A or DUSP22 or DUSP1 or PTPRB or PTPN12 or STYXL1 or DUSP9 or PTPRA or DUSP5 or DUSP6 or SSH2 or PTPRF or DUSP10 or ACP1 or DUSP11 or PTPRG or PTPRJ or PTPN14 or PTPRK or PTPRN2 or PTPDC1 or EYA3 or CDC25C or DUSP14 or DUSP19 or CDC25A or DUSP7 or DUSP18 or PTPN9 or SSH3 or PTPRM or PTPN2 or PTPN11 or PTP4A2 or PTP4A3 or DUSP8 or DUSP28 or PTPN1 or CHMP4A | -
arm_HMR_5259: (arm) | albumin + 304 ATP + 304 H2O → pmet_HMR_5259 | lysosome | - | CTSA or LGMN or CTSH or CTSC or CTSD or CTSL1 [CTSL] or CTSL2 [CTSV] or CTSB or TPP1 or CTSE | -
HMR_5259No1: (No1) | 1.56318e-07 prot_P10619 [extracellular] + pmet_HMR_5259 [lysosome] → 304 ADP [lysosome] + 63 alanine [lysosome] + 27 arginine [lysosome] + 17 asparagine [lysosome] + 36 aspartate [lysosome] + 35 cysteine [lysosome] + 62 glutamate [lysosome] + 20 glutamine [lysosome] + 13 glycine [lysosome] + 16 histidine [lysosome] + 9 isoleucine [lysosome] + 64 leucine [lysosome] + 60 lysine [lysosome] + 7 methionine [lysosome] + 35 phenylalanine [lysosome] + 304 Pi [lysosome] + 24 proline [lysosome] + 28 serine [lysosome] + 29 threonine [lysosome] + 2 tryptophan [lysosome] + 19 tyrosine [lysosome] + 43 valine [lysosome] | several | - | - | -
HMR_5259No2: (No2) | pmet_HMR_5259 [lysosome] + 6.03865e-06 prot_Q99538 [extracellular] → 304 ADP [lysosome] + 63 alanine [lysosome] + 27 arginine [lysosome] + 17 asparagine [lysosome] + 36 aspartate [lysosome] + 35 cysteine [lysosome] + 62 glutamate [lysosome] + 20 glutamine [lysosome] + 13 glycine [lysosome] + 16 histidine [lysosome] + 9 isoleucine [lysosome] + 64 leucine [lysosome] + 60 lysine [lysosome] + 7 methionine [lysosome] + 35 phenylalanine [lysosome] + 304 Pi [lysosome] + 24 proline [lysosome] + 28 serine [lysosome] + 29 threonine [lysosome] + 2 tryptophan [lysosome] + 19 tyrosine [lysosome] + 43 valine [lysosome] | several | - | - | -
HMR_5259No3: (No3) | pmet_HMR_5259 [lysosome] + 0.000109794 prot_P09668 [extracellular] → 304 ADP [lysosome] + 63 alanine [lysosome] + 27 arginine [lysosome] + 17 asparagine [lysosome] + 36 aspartate [lysosome] + 35 cysteine [lysosome] + 62 glutamate [lysosome] + 20 glutamine [lysosome] + 13 glycine [lysosome] + 16 histidine [lysosome] + 9 isoleucine [lysosome] + 64 leucine [lysosome] + 60 lysine [lysosome] + 7 methionine [lysosome] + 35 phenylalanine [lysosome] + 304 Pi [lysosome] + 24 proline [lysosome] + 28 serine [lysosome] + 29 threonine [lysosome] + 2 tryptophan [lysosome] + 19 tyrosine [lysosome] + 43 valine [lysosome] | several | - | - | -
HMR_5259No4: (No4) | pmet_HMR_5259 [lysosome] + 9.48047e-07 prot_P53634 [extracellular] → 304 ADP [lysosome] + 63 alanine [lysosome] + 27 arginine [lysosome] + 17 asparagine [lysosome] + 36 aspartate [lysosome] + 35 cysteine [lysosome] + 62 glutamate [lysosome] + 20 glutamine [lysosome] + 13 glycine [lysosome] + 16 histidine [lysosome] + 9 isoleucine [lysosome] + 64 leucine [lysosome] + 60 lysine [lysosome] + 7 methionine [lysosome] + 35 phenylalanine [lysosome] + 304 Pi [lysosome] + 24 proline [lysosome] + 28 serine [lysosome] + 29 threonine [lysosome] + 2 tryptophan [lysosome] + 19 tyrosine [lysosome] + 43 valine [lysosome] | several | - | - | -
HMR_5259No5: (No5) | pmet_HMR_5259 [lysosome] + 8.84643e-06 prot_P07339 [extracellular] → 304 ADP [lysosome] + 63 alanine [lysosome] + 27 arginine [lysosome] + 17 asparagine [lysosome] + 36 aspartate [lysosome] + 35 cysteine [lysosome] + 62 glutamate [lysosome] + 20 glutamine [lysosome] + 13 glycine [lysosome] + 16 histidine [lysosome] + 9 isoleucine [lysosome] + 64 leucine [lysosome] + 60 lysine [lysosome] + 7 methionine [lysosome] + 35 phenylalanine [lysosome] + 304 Pi [lysosome] + 24 proline [lysosome] + 28 serine [lysosome] + 29 threonine [lysosome] + 2 tryptophan [lysosome] + 19 tyrosine [lysosome] + 43 valine [lysosome] | several | - | - | -
HMR_5259No6: (No6) | pmet_HMR_5259 [lysosome] + 5.55556e-06 prot_P07711 [extracellular] → 304 ADP [lysosome] + 63 alanine [lysosome] + 27 arginine [lysosome] + 17 asparagine [lysosome] + 36 aspartate [lysosome] + 35 cysteine [lysosome] + 62 glutamate [lysosome] + 20 glutamine [lysosome] + 13 glycine [lysosome] + 16 histidine [lysosome] + 9 isoleucine [lysosome] + 64 leucine [lysosome] + 60 lysine [lysosome] + 7 methionine [lysosome] + 35 phenylalanine [lysosome] + 304 Pi [lysosome] + 24 proline [lysosome] + 28 serine [lysosome] + 29 threonine [lysosome] + 2 tryptophan [lysosome] + 19 tyrosine [lysosome] + 43 valine [lysosome] | several | - | - | -
HMR_5259No7: (No7) | pmet_HMR_5259 [lysosome] + 1.78063e-06 prot_O60911 [extracellular] → 304 ADP [lysosome] + 63 alanine [lysosome] + 27 arginine [lysosome] + 17 asparagine [lysosome] + 36 aspartate [lysosome] + 35 cysteine [lysosome] + 62 glutamate [lysosome] + 20 glutamine [lysosome] + 13 glycine [lysosome] + 16 histidine [lysosome] + 9 isoleucine [lysosome] + 64 leucine [lysosome] + 60 lysine [lysosome] + 7 methionine [lysosome] + 35 phenylalanine [lysosome] + 304 Pi [lysosome] + 24 proline [lysosome] + 28 serine [lysosome] + 29 threonine [lysosome] + 2 tryptophan [lysosome] + 19 tyrosine [lysosome] + 43 valine [lysosome] | several | - | - | -
HMR_5259No8: (No8) | pmet_HMR_5259 [lysosome] + 7.63126e-07 prot_P07858 [extracellular] → 304 ADP [lysosome] + 63 alanine [lysosome] + 27 arginine [lysosome] + 17 asparagine [lysosome] + 36 aspartate [lysosome] + 35 cysteine [lysosome] + 62 glutamate [lysosome] + 20 glutamine [lysosome] + 13 glycine [lysosome] + 16 histidine [lysosome] + 9 isoleucine [lysosome] + 64 leucine [lysosome] + 60 lysine [lysosome] + 7 methionine [lysosome] + 35 phenylalanine [lysosome] + 304 Pi [lysosome] + 24 proline [lysosome] + 28 serine [lysosome] + 29 threonine [lysosome] + 2 tryptophan [lysosome] + 19 tyrosine [lysosome] + 43 valine [lysosome] | several | - | - | -
HMR_5259No9: (No9) | pmet_HMR_5259 [lysosome] + 6.66773e-06 prot_Q5IS74 [extracellular] → 304 ADP [lysosome] + 63 alanine [lysosome] + 27 arginine [lysosome] + 17 asparagine [lysosome] + 36 aspartate [lysosome] + 35 cysteine [lysosome] + 62 glutamate [lysosome] + 20 glutamine [lysosome] + 13 glycine [lysosome] + 16 histidine [lysosome] + 9 isoleucine [lysosome] + 64 leucine [lysosome] + 60 lysine [lysosome] + 7 methionine [lysosome] + 35 phenylalanine [lysosome] + 304 Pi [lysosome] + 24 proline [lysosome] + 28 serine [lysosome] + 29 threonine [lysosome] + 2 tryptophan [lysosome] + 19 tyrosine [lysosome] + 43 valine [lysosome] | several | - | - | -
HMR_5259No10: (No10) | pmet_HMR_5259 [lysosome] + 7.71605e-07 prot_P14091 [extracellular] → 304 ADP [lysosome] + 63 alanine [lysosome] + 27 arginine [lysosome] + 17 asparagine [lysosome] + 36 aspartate [lysosome] + 35 cysteine [lysosome] + 62 glutamate [lysosome] + 20 glutamine [lysosome] + 13 glycine [lysosome] + 16 histidine [lysosome] + 9 isoleucine [lysosome] + 64 leucine [lysosome] + 60 lysine [lysosome] + 7 methionine [lysosome] + 35 phenylalanine [lysosome] + 304 Pi [lysosome] + 24 proline [lysosome] + 28 serine [lysosome] + 29 threonine [lysosome] + 2 tryptophan [lysosome] + 19 tyrosine [lysosome] + 43 valine [lysosome] | several | - | - | -
arm_HMR_5282: (arm) | apoE + 158 ATP + 158 H2O → pmet_HMR_5282 | lysosome | - | CTSA or LGMN or CTSH or CTSC or CTSD or CTSL1 [CTSL] or CTSL2 [CTSV] or CTSB or TPP1 or CTSE | -
HMR_5282No1: (No1) | 1.56318e-07 prot_P10619 [extracellular] + pmet_HMR_5282 [lysosome] → 158 ADP [lysosome] + 39 alanine [lysosome] + 34 arginine [lysosome] + asparagine [lysosome] + 11 aspartate [lysosome] + 2 cysteine [lysosome] + 40 glutamate [lysosome] + 32 glutamine [lysosome] + 18 glycine [lysosome] + 2 histidine [lysosome] + 2 isoleucine [lysosome] + 41 leucine [lysosome] + 13 lysine [lysosome] + 8 methionine [lysosome] + 4 phenylalanine [lysosome] + 158 Pi [lysosome] + 8 proline [lysosome] + 14 serine [lysosome] + 12 threonine [lysosome] + 8 tryptophan [lysosome] + 4 tyrosine [lysosome] + 24 valine [lysosome] | several | - | - | -
HMR_5282No2: (No2) | 6.03865e-06 prot_Q99538 [extracellular] + pmet_HMR_5282 [lysosome] → 158 ADP [lysosome] + 39 alanine [lysosome] + 34 arginine [lysosome] + asparagine [lysosome] + 11 aspartate [lysosome] + 2 cysteine [lysosome] + 40 glutamate [lysosome] + 32 glutamine [lysosome] + 18 glycine [lysosome] + 2 histidine [lysosome] + 2 isoleucine [lysosome] + 41 leucine [lysosome] + 13 lysine [lysosome] + 8 methionine [lysosome] + 4 phenylalanine [lysosome] + 158 Pi [lysosome] + 8 proline [lysosome] + 14 serine [lysosome] + 12 threonine [lysosome] + 8 tryptophan [lysosome] + 4 tyrosine [lysosome] + 24 valine [lysosome] | several | - | - | -
HMR_5282No3: (No3) | 0.000109794 prot_P09668 [extracellular] + pmet_HMR_5282 [lysosome] → 158 ADP [lysosome] + 39 alanine [lysosome] + 34 arginine [lysosome] + asparagine [lysosome] + 11 aspartate [lysosome] + 2 cysteine [lysosome] + 40 glutamate [lysosome] + 32 glutamine [lysosome] + 18 glycine [lysosome] + 2 histidine [lysosome] + 2 isoleucine [lysosome] + 41 leucine [lysosome] + 13 lysine [lysosome] + 8 methionine [lysosome] + 4 phenylalanine [lysosome] + 158 Pi [lysosome] + 8 proline [lysosome] + 14 serine [lysosome] + 12 threonine [lysosome] + 8 tryptophan [lysosome] + 4 tyrosine [lysosome] + 24 valine [lysosome] | several | - | - | -
HMR_5282No4: (No4) | 9.48047e-07 prot_P53634 [extracellular] + pmet_HMR_5282 [lysosome] → 158 ADP [lysosome] + 39 alanine [lysosome] + 34 arginine [lysosome] + asparagine [lysosome] + 11 aspartate [lysosome] + 2 cysteine [lysosome] + 40 glutamate [lysosome] + 32 glutamine [lysosome] + 18 glycine [lysosome] + 2 histidine [lysosome] + 2 isoleucine [lysosome] + 41 leucine [lysosome] + 13 lysine [lysosome] + 8 methionine [lysosome] + 4 phenylalanine [lysosome] + 158 Pi [lysosome] + 8 proline [lysosome] + 14 serine [lysosome] + 12 threonine [lysosome] + 8 tryptophan [lysosome] + 4 tyrosine [lysosome] + 24 valine [lysosome] | several | - | - | -
HMR_5282No5: (No5) | 8.84643e-06 prot_P07339 [extracellular] + pmet_HMR_5282 [lysosome] → 158 ADP [lysosome] + 39 alanine [lysosome] + 34 arginine [lysosome] + asparagine [lysosome] + 11 aspartate [lysosome] + 2 cysteine [lysosome] + 40 glutamate [lysosome] + 32 glutamine [lysosome] + 18 glycine [lysosome] + 2 histidine [lysosome] + 2 isoleucine [lysosome] + 41 leucine [lysosome] + 13 lysine [lysosome] + 8 methionine [lysosome] + 4 phenylalanine [lysosome] + 158 Pi [lysosome] + 8 proline [lysosome] + 14 serine [lysosome] + 12 threonine [lysosome] + 8 tryptophan [lysosome] + 4 tyrosine [lysosome] + 24 valine [lysosome] | several | - | - | -